Tyrosine, Tryptophan, and Phenylalanine Metabolism in an organism or community that the file does not name
Subsystem of SRR9220794.asm1 (Gibbons-Lab/2021_microbiome_course_data), a genome-scale metabolic model of an organism or community that the file does not name. It holds 24 reactions and 37 genes.
The model file names no subsystems; reactions are grouped by the subsystem or pathway that their identifiers have in BiGG, VMH, KEGG or MetaCyc, so a group may be only a fragment of its pathway.

1. 3-deoxy-D-arabino-heptulosonate 7-phosphate synthetase, EC 2.5.1.54
   D-Erythrose 4-phosphate + H2O + Phosphoenolpyruvate => 2-Dehydro-3-deoxy-D-arabino-heptonate 7-phosphate + Phosphate  (cytosol)
   Genes: k141_305_5 or k141_61_13 or k141_65_70

2. 3-dehydroquinate synthase, EC 4.2.3.4
   2-Dehydro-3-deoxy-D-arabino-heptonate 7-phosphate => 3-Dehydroquinate + Phosphate  (cytosol)
   Genes: k141_196_46 or k141_42_1

3. 3-dehydroquinate dehydratase, irreversible, EC 4.2.1.10
   3-Dehydroquinate => 3-Dehydroshikimate + H2O  (cytosol)
   Genes: k141_24_41 or k141_253_3 or k141_33_4 or k141_42_1

4. Shikimate dehydrogenase, EC 1.1.1.25, 1.1.1.282
   3-Dehydroshikimate + H+ + NADPH <=> NADP+ + Shikimate  (cytosol)
   Genes: k141_169_45 or k141_253_4 or k141_29_7 or k141_42_1

5. Shikimate kinase, EC 2.7.1.71
   ATP + Shikimate => ADP + H+ + Shikimate 5-phosphate  (cytosol)
   Genes: k141_196_46 or k141_196_47 or k141_257_40 or k141_42_1

6. 3-phosphoshikimate 1-carboxyvinyltransferase, EC 2.5.1.19
   Phosphoenolpyruvate + Shikimate 5-phosphate <=> 5-O-(1-Carboxyvinyl)-3-phosphoshikimate + Phosphate  (cytosol)
   Genes: k141_42_1

7. Chorismate synthase, EC 4.2.3.5
   5-O-(1-Carboxyvinyl)-3-phosphoshikimate => Chorismate + Phosphate  (cytosol)
   Genes: k141_132_144

8. Anthranilate synthase, EC 4.1.3.27
   Chorismate + L-Glutamine => Anthranilate + L-Glutamate + H+ + Pyruvate  (cytosol)
   Genes: k141_196_23 or k141_280_6 or k141_280_7 or (k141_196_23 and k141_280_7) or (k141_196_23 and k141_61_119) or (k141_198_68 and k141_280_7) or (k141_280_6 and k141_280_7)

9. Anthranilate phosphoribosyltransferase, EC 2.4.2.18
   Anthranilate + 5-Phospho-alpha-D-ribose 1-diphosphate => Diphosphate + N-(5-Phospho-D-ribosyl)anthranilate  (cytosol)
   Genes: k141_280_6 or k141_280_7

10. Phosphoribosylanthranilate isomerase (irreversible), EC 5.3.1.24
   N-(5-Phospho-D-ribosyl)anthranilate => 1-(2-Carboxyphenylamino)-1-deoxy-D-ribulose 5-phosphate  (cytosol)
   Genes: k141_198_67 or k141_280_5

11. Indole-3-glycerol-phosphate synthase, EC 4.1.1.48
   1-(2-Carboxyphenylamino)-1-deoxy-D-ribulose 5-phosphate + H+ => C'-(3-Indolyl)-glycerol 3-phosphate + CO2 + H2O  (cytosol)
   Genes: k141_196_23 or k141_280_5

12. Tryptophan synthase (indoleglycerol phosphate), EC 4.2.1.20
   C'-(3-Indolyl)-glycerol 3-phosphate + L-Serine => Glyceraldehyde 3-phosphate + H2O + L-Tryptophan  (cytosol)
   Genes: k141_280_3 or k141_280_4 or (k141_280_3 and k141_280_4)

13. Tryptophanase (L-tryptophan), EC 4.1.99.1
   H2O + L-Tryptophan <=> Indole + Ammonium + Pyruvate  (cytosol)
   Genes: k141_224_2

14. Tryptophan synthase (indole), EC 4.2.1.122, 4.2.1.20
   Indole + L-Serine => H2O + L-Tryptophan  (cytosol)
   Genes: k141_280_4 or (k141_280_3 and k141_280_4)

15. Tryptophan synthase (indoleglycerol phosphate), EC 4.1.2.8, 4.2.1.20
   C'-(3-Indolyl)-glycerol 3-phosphate => Glyceraldehyde 3-phosphate + Indole  (cytosol)
   Genes: k141_280_3 or k141_280_4 or (k141_280_3 and k141_280_4)

16. Phenylalanine transaminase, EC 2.6.1.1, 2.6.1.5, 2.6.1.57, 2.6.1.9
   2-Oxoglutarate + L-Phenylalanine <=> L-Glutamate + Phenylpyruvate  (cytosol)
   Genes: k141_132_103 or k141_152_4 or k141_198_70 or k141_1_28 or k141_206_27 or k141_21_20 or k141_253_75 or k141_287_60 or k141_67_19 or k141_77_6

17. Tyrosine transaminase, EC 2.6.1.1, 2.6.1.5, 2.6.1.57, 2.6.1.9
   2-Oxoglutarate + L-Tyrosine <=> 3-(4-Hydroxyphenyl)pyruvate + L-Glutamate  (cytosol)
   Genes: k141_132_103 or k141_152_4 or k141_198_70 or k141_1_28 or k141_206_27 or k141_21_20 or k141_253_75 or k141_287_60 or k141_67_19 or k141_77_6

18. Tyrosine transaminase  irreversible, EC 2.6.1.1, 2.6.1.5, 2.6.1.57, 2.6.1.9
   3-(4-Hydroxyphenyl)pyruvate + L-Glutamate => 2-Oxoglutarate + L-Tyrosine  (cytosol)
   Genes: k141_206_27 or k141_67_19

19. Chorismate mutase, EC 5.4.99.5
   Chorismate => Prephenate  (cytosol)
   Genes: k141_65_71 or k141_65_72

20. Prephenate dehydrogenase, EC 1.3.1.12
   NAD+ + Prephenate => 3-(4-Hydroxyphenyl)pyruvate + CO2 + NADH  (cytosol)
   Genes: k141_65_71

21. Prephenate dehydratase, EC 4.2.1.51, 4.2.1.91
   H+ + Prephenate => CO2 + H2O + Phenylpyruvate  (cytosol)
   Genes: k141_65_72

22. Quinate dehydrogenase, EC 1.1.1.24, 1.1.1.282
   NAD+ + Quinate => 3-Dehydroquinate + H+ + NADH  (cytosol)
   Genes: k141_253_4

23. Quinate dehydrogenase (NADP)
   NADP+ + Quinate => 3-Dehydroquinate + H+ + NADPH  (cytosol)
   Genes: k141_253_4

24. Phospho-L-tyrosine phosphatase (periplasmic)
   H2O + Phosphotyrosine => Phosphate + L-Tyrosine  (periplasm)
   Genes: k141_67_17